Gut microbiome atlas model msp_1045: Cysteine and methionine metabolism
Organism: Prevotella sp. CAG:1320 (metagenomic species pangenome msp_1045)
22 reactions.
The model file names no subsystems; reactions are grouped by the subsystem or pathway that their identifiers have in BiGG, VMH, KEGG or MetaCyc, so a group may be only a fragment of its pathway.

- Acetyl-CoA + L-Serine -> CoA + O-Acetyl-L-serine in the cytosol. serine O-acetyltransferase (EC 2.3.1.30), no gene assigned.
- H2S + O-Acetyl-L-serine -> Acetate + H+ + L-Cysteine in the cytosol. O3-Acetyl-L-serine acetate-lyase (adding hydrogen sulfide) (EC 2.5.1.47, 2.5.1.65, 4.2.99.8), no gene assigned.
- H2O + L-Cysteine -> NH3 + Pyruvate + H2S in the cytosol. L-Cysteine L-homocysteine-lyase (deaminating) (EC 4.1.99.1, 4.4.1.1, 4.4.1.8), no gene assigned.
- H2O + L-Cystine <-> NH3 + Pyruvate + Thiocysteine in the cytosol. L-Cystine Lysteine-lyase (deaminating) (EC 4.4.1.1, 4.4.1.8), no gene assigned.
- H2S + O-Acetyl-L-homoserine -> Acetate + H+ + Homocysteine in the cytosol. O-Acetyl-L-homoserine acetate-lyase (adding methanethiol) (EC 2.5.1.49, 4.2.99.8, 4.2.99.10), no gene assigned.
- S-Adenosyl-L-methionine + Homocysteine -> S-Adenosyl-homocysteine + L-Methionine + H+ in the cytosol. S-Adenosyl-L-methionine:L-homocysteine S-methyltransferase (EC 2.1.1.10), no gene assigned.
- H2O + S-Adenosyl-homocysteine <-> Adenine + S-Ribosylhomocysteine in the cytosol. S-Adenosyl-L-homocysteine homocysteinylribohydrolase (EC 3.2.2.9), no gene assigned.
- H2O + 5-Methylthioadenosine <-> Adenine + 5-Methylthio-D-ribose in the cytosol. Methylthioadenosine methylthioribohydrolase (EC 3.2.2.16, 3.2.2.9), no gene assigned.
- H2O + ATP + L-Methionine <-> Phosphate + PPi + S-Adenosyl-L-methionine in the cytosol. ATP:L-methione S-adenosyltransferase (EC 2.5.1.6), no gene assigned.
- S-Adenosyl-L-methionine + DNA cytosine -> S-Adenosyl-homocysteine + H+ + DNA 5-methylcytosine in the cytosol. S-Adenosyl-L-methionine:DNA (cytosine-5-)-methyltransferase (EC 2.1.1.37), no gene assigned.
- 5-Methyltetrahydrofolate + Homocysteine -> L-Methionine + Tetrahydrofolate in the cytosol. 5-Methyltetrahydrofolate:L-homocysteine S-methyltransferase (EC 2.1.1.13, 2.1.1.14), no gene assigned.
- O2 + L-Cysteine -> H+ + 3-Sulfinoalanine in the cytosol. L-Cysteine:oxygen oxidoreductase (EC 1.13.11.20), no gene assigned.
- 2-Oxoglutarate + L-Cysteine <-> L-Glutamate + Mercaptopyruvate in the cytosol. L-Cysteine:2-oxoglutarate aminotransferase (EC 2.6.1.3, 2.6.1.1), no gene assigned.
- 2-Oxoglutarate + L-Cysteate <-> L-Glutamate + 3-Sulfopyruvate in the cytosol. L-Cysteate:2-oxoglutarate aminotransferase (EC 2.6.1.1), no gene assigned.
- L-Glutamate + 3-Sulfinopyruvate -> 2-Oxoglutarate + 3-Sulfinoalanine in the cytosol. 3-Sulfino-L-alanine:2-oxoglutarate aminotransferase (EC 2.6.1.1), no gene assigned.
- NADH + H+ + Mercaptopyruvate -> NAD + 3-Mercaptolactate in the cytosol. 3-Mercaptolactate:NAD+ oxidoreductase (EC 1.1.1.27), no gene assigned.
- Sulfite + Mercaptopyruvate -> Pyruvate + H+ + H2S2O3 in the cytosol. 3-Mercaptopyruvate:cyanide sulfurtransferase (EC 2.8.1.2), no gene assigned.
- H2S2O3 + O-Acetyl-L-homoserine + trdrd -> Acetate + Sulfite + Homocysteine + trdox in the cytosol. O-Acetyl-L-homoserine acetate-lyase (adding methanethiol) (EC 2.5.1.49), no gene assigned.
- L-Serine <-> H2O + Dehydroalanine in the cytosol. L-Serine hydro-lyase (deaminating) (EC 4.3.1.17), no gene assigned.
- Acetyl-CoA + L-Homoserine -> CoA + O-Acetyl-L-homoserine in the cytosol. Acetyl-CoA:L-homoserine O-acetyltransferase (EC 2.3.1.31), no gene assigned.
- Succinyl-CoA + L-Homoserine -> CoA + O-Succinyl-L-homoserine in the cytosol. Succinyl-CoA:L-homoserine O-succinyltransferase (EC 2.3.1.46), no gene assigned.
- H2O + L-Cysteate -> NH3 + Pyruvate + Sulfite in the cytosol. L-cysteate bisulfite-lyase (deaminating) (EC 4.4.1.25), no gene assigned.